One subsystem of 2014_08_27_model (marichards/methanococcus), a genome-scale metabolic model of an organism or community that the file does not name: 6 reactions and 6 genes.
The model file names no subsystems; reactions are grouped by the subsystem or pathway that their identifiers have in BiGG, VMH, KEGG or MetaCyc, so a group may be only a fragment of its pathway.

1. glutathione:NADP+ oxidoreductase, EC 1.6.4.2, 1.8.1.7
   H + NADPH + Oxidized_glutathione -> NADP + 2 GSH  (cytosol)
   Genes: mmp1332

2. glutathione hydralase (periplasmic), EC 2.3.2.2, 3.4.19.13
   H2O + GSH -> L-Glutamate + Cys-Gly  (cytosol)

3. membrane alanyl aminopeptidase, EC 3.4.11.1, 3.4.11.2, 3.4.11.23
   H2O + Cys-Gly <-> Glycine + L-Cysteine  (cytosol)
   Genes: mmp1204 or mmp1444

4. gamma-L-Glutamyl-L-cysteine:glycine ligase (ADP-forming), EC 6.3.2.3
   ATP + Glycine + gamma-Glutamylcysteine -> H + Phosphate + ADP + GSH  (cytosol)
   Genes: mmp1600

5. L-Glutamate:L-cysteine gamma-ligase (ADP-forming), EC 6.3.2.2
   ATP + L-Glutamate + L-Cysteine -> H + Phosphate + ADP + gamma-Glutamylcysteine  (cytosol)
   Genes: mmp0437

6. Isocitrate:NADP+ oxidoreductase (decarboxylating), EC 1.1.1.42
   NADP + D-threo-Isocitrate <-> CO2 + NADPH + 2-oxoglutarate  (cytosol)
   Genes: mmp0880

Genes: mmp1204, mmp1444, mmp1332, mmp1600, mmp0437, mmp0880

Subsystem: Glutathione metabolism